One subsystem of AGORA2 Klebsiella pneumoniae subsp pneumoniae KPNIH2, a genome-scale metabolic model of Klebsiella pneumoniae subsp pneumoniae KPNIH2, version 2.01: 13 reactions and 14 genes.
Reactions are grouped by the subsystem they have in other AGORA2 strains.

1. adenylsuccinate lyase, EC 4.3.2.2
   N6-(1,2-Dicarboxyethyl)-AMP <-> AMP + Fumarate  (cytoplasm)
   Genes: WP_004150804.1 or KPNIH2_RS10575 or KPNIH2_RS10575 or WP_004150804.1

2. adenylosuccinate lyase, EC 4.3.2.2
   (S)-2-[5-Amino-1-(5-phospho-D-ribosyl)imidazole-4-carboxamido]succinate <-> 5-Amino-1-(5-Phospho-D-ribosyl)imidazole-4-carboxamide + Fumarate  (cytoplasm)
   Genes: KPNIH2_RS10575 or WP_004150804.1 or KPNIH2_RS10575 or WP_004150804.1

3. Phosphoribosylaminoimidazolecarboxamide Formyltransferase, EC 2.1.2.3
   10-Formyltetrahydrofolate + 5-Amino-1-(5-Phospho-D-ribosyl)imidazole-4-carboxamide <-> 5-Formamido-1-(5-phospho-D-ribosyl)imidazole-4-carboxamide + 5,6,7,8-Tetrahydrofolate  (cytoplasm)
   Genes: 1087441.3.4929_12.peg

4. IMP Cyclohydrolase, EC 2.1.2.3, 3.5.4.10
   Water + IMP <-> 5-Formamido-1-(5-phospho-D-ribosyl)imidazole-4-carboxamide  (cytoplasm)
   Genes: 1087441.3.4929_12.peg

5. Glutamine Phosphoribosyldiphosphate Amidotransferase, EC 2.4.2.14
   L-glutamine + Water + 5-Phospho-alpha-D-ribose 1-diphosphate -> L-glutamate + Diphosphate + 5-Phospho-beta-D-ribosylamine  (cytoplasm)
   Genes: 1087441.3.204.peg

6. phosphoribosylglycinamide synthetase, EC 6.3.4.13
   ATP + Glycine + 5-Phospho-beta-D-ribosylamine -> ADP + N1-(5-Phospho-D-ribosyl)glycinamide + proton + hydrogenphosphate  (cytoplasm)
   Genes: 1087441.3.4930.peg

7. phosphoribosylglycinamide formyltransferase, irreversible, EC 2.1.2.2
   10-Formyltetrahydrofolate + N1-(5-Phospho-D-ribosyl)glycinamide -> N2-Formyl-N1-(5-phospho-D-ribosyl)glycinamide + proton + 5,6,7,8-Tetrahydrofolate  (cytoplasm)
   Genes: 1087441.3.1877_4.peg or 1087441.3.326_3.peg

8. Phosphoribosylformylglycinamidine Synthase, EC 6.3.5.3
   ATP + N2-Formyl-N1-(5-phospho-D-ribosyl)glycinamide + L-glutamine + Water -> ADP + 2-(Formamido)-N1-(5-phospho-D-ribosyl)acetamidine + L-glutamate + proton + hydrogenphosphate  (cytoplasm)
   Genes: 1087441.3.4163_5_6.peg or 1087441.3.4163_5_6.peg

9. phosphoribosylaminoimidazole synthase, EC 6.3.3.1
   ATP + 2-(Formamido)-N1-(5-phospho-D-ribosyl)acetamidine -> ADP + 5-amino-1-(5-phospho-D-ribosyl)imidazole + 2 proton + hydrogenphosphate  (cytoplasm)
   Genes: 1087441.3.325_8.peg

10. Phosphoribosylaminoimidazole carboxylase, EC 4.1.1.21
   5-amino-1-(5-phospho-D-ribosyl)imidazole + ATP + Bicarbonate -> 5-amino-1-(5-phospho-D-ribosyl)imidazole-4-carboxylate + ADP + proton + hydrogenphosphate  (cytoplasm)
   Genes: 1087441.3.988_15.peg

11. phosphoribosylaminoimidazolesuccinocarboxamide synthase, EC 6.3.2.6
   5-amino-1-(5-phospho-D-ribosyl)imidazole-4-carboxylate + L-aspartate + ATP -> (S)-2-[5-Amino-1-(5-phospho-D-ribosyl)imidazole-4-carboxamido]succinate + ADP + proton + hydrogenphosphate  (cytoplasm)
   Genes: 1087441.3.310_10.peg

12. GAR transformylase-T, EC 2.1.2.-
   ATP + Formate + N1-(5-Phospho-D-ribosyl)glycinamide -> ADP + N2-Formyl-N1-(5-phospho-D-ribosyl)glycinamide + proton + hydrogenphosphate  (cytoplasm)
   Genes: KPNIH2_RS18525 or WP_004151450.1

13. Insosine Kinase, EC 2.7.1.73
   ATP + Inosine -> ADP + proton + IMP  (cytoplasm)
   Genes: KPNIH2_RS22740

Genes: WP_004150804.1, KPNIH2_RS10575, 1087441.3.4929_12.peg, 1087441.3.988_15.peg, 1087441.3.1877_4.peg, 1087441.3.326_3.peg, KPNIH2_RS18525, WP_004151450.1, 1087441.3.204.peg, KPNIH2_RS22740, 1087441.3.4930.peg, 1087441.3.325_8.peg, 1087441.3.310_10.peg, 1087441.3.4163_5_6.peg

Subsystem: Purine synthesis